One subsystem of created_PA14_for_model_polisher (Linelili/Creation_Pipeline), a genome-scale metabolic model of Pseudomonas aeruginosa UCBPP-PA14: 3 reactions and 2 genes.

1. 5,10-methylenetetrahydrofolate reductase (NADH), EC 1.5.1.20
   NAD + 5-Methyltetrahydrofolate <-> NADH + H+ + 5-10-Methylenetetrahydrofolate  (cytosol)
   Genes: PA14_05590
   Note: *JAB 07/16/14 - corrected subsystem assignment

2. methylenetetrahydrofolate dehydrogenase (NADP), EC 1.5.1.5
   NADP + 5-10-Methylenetetrahydrofolate <-> NADPH + 5-10-Methenyltetrahydrofolate  (cytosol)
   Genes: PA14_41350
   Note: *JAB 07/16/14 - corrected subsystem assignment

3. methenyltetrahydrofolate cyclohydrolase, EC 3.5.4.9, 6.3.4.3
   H2O + 5-10-Methenyltetrahydrofolate <-> H+ + 10-Formyltetrahydrofolate  (cytosol)
   Genes: PA14_41350
   Note: *JAB 07/16/14 - corrected subsystem assignment

Genes: PA14_05590, PA14_41350

Subsystem: One carbon pool by folate